De Novo Triacylglycerol Biosynthesis TG(16:0/18:1(11Z)/16:0) (SMP0151916)

Organism: Bos taurus
Category: Metabolite Pathway / Metabolic
Propagated by homology from SMP0017807

Description:
A triglyceride (TG, triacylglycerol, TAG, or triacylglyceride) is an ester derived from glycerol and three fatty acids. Triglycerides are the main constituents of body fat in humans and other animals, as well as vegetable fat. They are also present in the blood to enable the bidirectional transference of adipose fat and blood glucose from the liver, and are a major component of human skin oils. (Wikipedia) De novo biosynthesis of triglycerides is also known as the phosphatidic acid pathway, and it is mainly associated with the liver and adipose tissue. All membrane-localized enzymes are coloured dark green in the image. First, dihydroxyacetone phosphate (or glycerone phosphate) from glycolysis is used by the cytosolic enzyme glycerol-3-phosphate dehydrogenase [NAD(+)] to synthesize sn-glycerol 3-phosphate. Second, the mitochondrial outer membrane enzyme glycerol-3-phosphate acyltransferase esterifies an acyl-group to the sn-1 position of sn-glycerol 3-phosphate to form 1-acyl-sn-glycerol 3-phosphate (lysophosphatidic acid or LPA). The next three steps are localized to the endoplasmic reticulum membrane. The enzyme 1-acyl-sn-glycerol-3-phosphate acyltransferase converts LPA into phosphatidic acid (1,2-diacyl-sn-glycerol 3-phosphate) by esterifying an acyl-group to the sn-2 position of the glycerol backbone. Next, magnesium-dependent phosphatidate phosphatase catalyzes the conversion of phosphatidic acid into diacylglycerol. Last, the enzyme diacylglycerol O-acyltransferase synthesizes triacylglycerol from diacylglycerol and a fatty acyl-CoA.

Reactions among these elements:
1. Dihydroxyacetone phosphate + NADH => Glycerol 3-phosphate + NAD; catalysed by Glycerol-3-phosphate dehydrogenase [NAD(+)], cytoplasmic (GPD1)
2. LysoPA(16:0/0:0) + cis-Vaccenoyl-CoA => Coenzyme A + PA(16:0/18:1(11Z)); catalysed by 1-Acyl-sn-glycerol-3-phosphate acyltransferase (AGPAT1)
3. PA(16:0/18:1(11Z)) + Water => DG(16:0/18:1(11Z)/0:0) + Phosphate; catalysed by Phosphatidate phosphatase

Proteins:
Glycerol-3-phosphate dehydrogenase [NAD(+)], cytoplasmic (GPD1, Q5EA88)

Metabolites:
cis-Vaccenoyl-CoA; Coenzyme A; DG(16:0/18:1(11Z)/0:0); Dihydroxyacetone phosphate; Glycerol 3-phosphate; Hydrogen Ion; LysoPA(16:0/0:0); NAD; NADH; PA(16:0/18:1(11Z)); Phosphate; TG(16:0/18:1(11Z)/16:0); Water

References:
PMID 16305752, PMID 16276094, PMID 11860120, PMID 19393038, PMID 11827942, PMID 12077321